Biosynthesis of nucleotide sugars - Bacillus anthracis Ames Ancestor
KEGG pathway bar01250
Organism: Bacillus anthracis Ames Ancestor (Prokaryotes > Bacteria > Bacilli > Bacillus)
Genes are placed on KEGG's reference pathway by orthology. The organism may not use every step.
Class: Pathway map

UDP-MurNAc biosynthesis, Fru-6P => UDP-MurNAc (module M00995, complete in this genome):
1. D-Fructose 6-phosphate => D-Glucosamine 6-phosphate. L-Glutamine + D-Fructose 6-phosphate <=> L-Glutamate + D-Glucosamine 6-phosphate (R00768, EC 2.6.1.16). Catalysed by glutamine---fructose-6-phosphate transaminase (isomerizing): glmS (GBAA_0159).
2. D-Glucosamine 6-phosphate => alpha-D-Glucosamine 1-phosphate. alpha-D-Glucosamine 1-phosphate <=> D-Glucosamine 6-phosphate (R02060, EC 5.4.2.10). Catalysed by phosphoglucosamine mutase: glmM (GBAA_0157).
3. alpha-D-Glucosamine 1-phosphate => N-Acetyl-alpha-D-glucosamine 1-phosphate. Acetyl-CoA + alpha-D-Glucosamine 1-phosphate <=> CoA + N-Acetyl-alpha-D-glucosamine 1-phosphate (R05332, EC 2.3.1.157). Catalysed by bifunctional UDP-N-acetylglucosamine pyrophosphorylase / glucosamine-1-phosphate N-acetyltransferase: gcaD (GBAA_0048).
4. N-Acetyl-alpha-D-glucosamine 1-phosphate => UDP-N-acetyl-alpha-D-glucosamine. UTP + N-Acetyl-alpha-D-glucosamine 1-phosphate <=> Diphosphate + UDP-N-acetyl-alpha-D-glucosamine (R00416, EC 2.7.7.23). Catalysed by bifunctional UDP-N-acetylglucosamine pyrophosphorylase / glucosamine-1-phosphate N-acetyltransferase: gcaD.
5. UDP-N-acetyl-alpha-D-glucosamine => UDP-N-acetyl-3-(1-carboxyvinyl)-D-glucosamine. Phosphoenolpyruvate + UDP-N-acetyl-alpha-D-glucosamine <=> UDP-N-acetyl-3-(1-carboxyvinyl)-D-glucosamine + Orthophosphate (R00660, EC 2.5.1.7). Catalysed by UDP-N-acetylglucosamine 1-carboxyvinyltransferase: murA1 (GBAA_5529), murA2 (GBAA_5578).
6. UDP-N-acetyl-3-(1-carboxyvinyl)-D-glucosamine => UDP-N-acetylmuramate. UDP-N-acetylmuramate + NAD+ <=> UDP-N-acetyl-3-(1-carboxyvinyl)-D-glucosamine + NADH + H+ (R03191, EC 1.3.1.98). Catalysed by UDP-N-acetylmuramate dehydrogenase: murB1 (GBAA_4048), murB2 (GBAA_5315). Alternatively: UDP-N-acetylmuramate + NADP+ <=> UDP-N-acetyl-3-(1-carboxyvinyl)-D-glucosamine + NADPH + H+ (R03192, EC 1.3.1.98). Catalysed by UDP-N-acetylmuramate dehydrogenase: murB1, murB2.

dTDP-L-Rha biosynthesis, Glc-1P => dTDP-L-Rha (module M00793, complete in this genome):
1. D-Glucose 1-phosphate => dTDP-glucose. dTTP + D-Glucose 1-phosphate <=> Diphosphate + dTDP-glucose (R02328, EC 2.7.7.24). Catalysed by glucose-1-phosphate thymidylyltransferase: GBAA_1228.
2. dTDP-glucose => dTDP-4-oxo-6-deoxy-D-glucose. dTDP-glucose <=> dTDP-4-oxo-6-deoxy-D-glucose + H2O (R06513, EC 4.2.1.46). Catalysed by dTDP-glucose 4,6-dehydratase: rfbB (GBAA_1230).
3. dTDP-4-oxo-6-deoxy-D-glucose <=> dTDP-4-dehydro-beta-L-rhamnose (R06514, EC 5.1.3.13). Catalysed by dTDP-4-dehydrorhamnose 3,5-epimerase: rfbC (GBAA_1229).
4. dTDP-4-dehydro-beta-L-rhamnose => dTDP-L-rhamnose. dTDP-L-rhamnose + NADP+ <=> dTDP-4-dehydro-beta-L-rhamnose + NADPH + H+ (R02777, EC 1.1.1.133). Catalysed by dTDP-4-dehydrorhamnose reductase: rfbD (GBAA_1231).

UDP-Glc biosynthesis, Glc => UDP-Glc (module M00549, complete in this genome):
1. alpha-D-Glucose => alpha-D-Glucose 6-phosphate. ATP + alpha-D-Glucose <=> ADP + alpha-D-Glucose 6-phosphate (R01786, EC 2.7.1.2). Catalysed by glucokinase: glcK (GBAA_4487).
2. alpha-D-Glucose 6-phosphate => D-Glucose 1-phosphate. D-Glucose 1-phosphate <=> alpha-D-Glucose 6-phosphate (R00959, EC 5.4.2.2). Catalysed by phosphoglucomutase: GBAA_5153.
3. D-Glucose 1-phosphate => UDP-glucose. UTP + D-Glucose 1-phosphate <=> Diphosphate + UDP-glucose (R00289, EC 2.7.7.9). Catalysed by UTP--glucose-1-phosphate uridylyltransferase: gtaB (GBAA_5152), GBAA_pXO1_0129.

UDP-ManNAcA biosynthesis, UDP-GlcNAc => UDP-ManNAcA (module M01014, complete in this genome):
1. UDP-N-acetyl-alpha-D-glucosamine <=> UDP-N-acetyl-D-mannosamine (R00420, EC 5.1.3.14). Catalysed by UDP-N-acetylglucosamine 2-epimerase (non-hydrolysing): GBAA_5433, GBAA_5509.
2. UDP-N-acetyl-D-mannosamine => UDP-N-acetyl-D-mannosaminouronate. UDP-N-acetyl-D-mannosamine + 2 NAD+ + H2O <=> UDP-N-acetyl-D-mannosaminouronate + 2 NADH + 2 H+ (R03317, EC 1.1.1.336). Catalysed by UDP-N-acetyl-D-mannosaminuronic acid dehydrogenase: GBAA_5512.

GDP-Man biosynthesis, Man => GDP-Man (module M01015, partly present):
1. D-Mannose => D-Mannose 6-phosphate. Reaction R01326. No gene is listed for this step.
2. D-Mannose 6-phosphate <=> D-Mannose 1-phosphate (R01818, EC 5.4.2.8). Catalysed by mannose-1-phosphate guanylyltransferase / phosphomannomutase: GBAA_4491.
3. D-Mannose 1-phosphate => GDP-mannose. GTP + D-Mannose 1-phosphate <=> Diphosphate + GDP-mannose (R00885, EC 2.7.7.13). Catalysed by mannose-1-phosphate guanylyltransferase / phosphomannomutase: GBAA_4491.

Further reactions:
* 1,6-Anhydro-N-acetyl-beta-muramate => N-Acetylmuramic acid 6-phosphate. ATP + 1,6-Anhydro-N-acetyl-beta-muramate + H2O <=> ADP + N-Acetylmuramic acid 6-phosphate (R12755, EC 2.7.1.170). Catalysed by anhydro-N-acetylmuramic acid kinase: GBAA_2465.
* dTDP-4-amino-4,6-dideoxy-D-glucose => dTDP-4-acetamido-4,6-dideoxy-D-glucose. Acetyl-CoA + dTDP-4-amino-4,6-dideoxy-D-glucose <=> CoA + dTDP-4-acetamido-4,6-dideoxy-D-glucose (R10174, EC 2.3.1.209). Catalysed by dTDP-4-amino-4,6-dideoxy-D-glucose acyltransferase: GBAA_3580.
* UDP-glucose => UDP-glucuronate. UDP-glucose + H2O + 2 NAD+ <=> UDP-glucuronate + 2 NADH + 2 H+ (R00286, EC 1.1.1.22). Catalysed by UDPglucose 6-dehydrogenase: ugd (GBAA_5434), GBAA_pXO1_0130.
* UDP-glucose <=> UDP-alpha-D-galactose (R00291, EC 5.1.3.2). Catalysed by UDP-glucose 4-epimerase: GBAA_0507, galE1 (GBAA_5505), galE2 (GBAA_5700).
* D-Glucose 1-phosphate => ADP-glucose. ATP + D-Glucose 1-phosphate <=> Diphosphate + ADP-glucose (R00948, EC 2.7.7.27). Catalysed by glucose-1-phosphate adenylyltransferase: glgD (GBAA_5121), glgC (GBAA_5122).
* alpha-D-Glucose 6-phosphate <=> D-Fructose 6-phosphate (R13199, EC 5.3.1.9). Catalysed by glucose-6-phosphate isomerase: pgi (GBAA_5130).
* D-Fructose => D-Fructose 6-phosphate. ATP + D-Fructose <=> ADP + D-Fructose 6-phosphate (R00760, EC 2.7.1.4). Catalysed by fructokinase: scrK (GBAA_0752).

Modules complete in this genome:
* UDP-Glc biosynthesis, Glc => UDP-Glc (M00549)
* dTDP-L-Rha biosynthesis, Glc-1P => dTDP-L-Rha (M00793)
* UDP-GlcNAc biosynthesis, prokaryotes, Fru-6P => UDP-GlcNAc (M00909)
* UDP-MurNAc biosynthesis, Fru-6P => UDP-MurNAc (M00995)
* UDP-ManNAcA biosynthesis, UDP-GlcNAc => UDP-ManNAcA (M01014)
